Murein Recycling in an organism that the file does not name
Subsystem of model_carveme (Halo-GEM), a genome-scale metabolic model of an organism that the file does not name. It holds 29 reactions and 24 genes.
The model file names no subsystems; reactions are grouped by the subsystem or pathway that their identifiers have in BiGG, VMH, KEGG or MetaCyc, so a group may be only a fragment of its pathway.

1. L-alanyl-gamma-L-glutamate peptidase, EC 3.4.13.18
   L-alanine-L-glutamate + H2O => L-Alanine + L-Glutamate  (cytosol)
   Genes: G_g1240

2. Murein D,D-endopeptidase (murein5px4p) (periplasm)
   H2O + Two disacharide linked murein units, pentapeptide crosslinked tetrapeptide (A2pm->D-ala) (middle of chain) => Two linked disacharide pentapeptide and tetrapeptide murein units (uncrosslinked, middle of chain)  (periplasm)
   Genes: G_g1218

3. Murein D,D-endopeptidase (murein4px4px4p) (periplasm)
   H2O + Three disacharide linked murein units (tetrapeptide crosslinked tetrapeptide (A2pm->D-ala) & tetrapeptide corsslinked tetrapeptide (A2pm->D-ala)) (middle of chain) => Three disacharide linked murein units (tetrapeptide crosslinked tetrapeptide (A2pm->D-ala), one uncrosslinked tetrapaptide) (middle of chain)  (periplasm)
   Genes: G_g1218

4. Murein lytic transglycosylase (murein4px4p4p) (periplasm)
   Three disacharide linked murein units (tetrapeptide crosslinked tetrapeptide (A2pm->D-ala), one uncrosslinked tetrapaptide) (middle of chain) => N-Acetyl-D-glucosamine(anhydrous)N-Acetylmuramyl-tetrapeptide + Two disacharide linked murein units, tetrapeptide corsslinked tetrapeptide (A2pm->D-ala) (middle of chain)  (periplasm)
   Genes: G_g0183 or G_g0417 or G_g1180 or G_g3563 or G_g3773

5. N-Acetyl-D-glucosamine(anhydrous)N-Acetylmuramyl-tetrapeptide amidase (periplasm)
   N-Acetyl-D-glucosamine(anhydrous)N-Acetylmuramyl-tetrapeptide + H2O => L-alanine-D-glutamate-meso-2,6-diaminoheptanedioate-D-alanine + N-Acetyl-D-glucosamine(anhydrous)N-Acetylmuramic acid  (periplasm)
   Genes: G_g0433

6. Tetrapeptide (LalaDgluMdapDala) transport via ABC system (periplasm)
   ATP [cytosol] + H2O [cytosol] + L-alanine-D-glutamate-meso-2,6-diaminoheptanedioate-D-alanine [periplasm] => L-alanine-D-glutamate-meso-2,6-diaminoheptanedioate-D-alanine [cytosol] + ADP [cytosol] + H+ [cytosol] + Phosphate [cytosol]
   Genes: (G_g2028 and G_g2415 and G_g2416 and G_g2540 and G_g3546) or (G_g2415 and G_g2416 and G_g2417 and G_g2540 and G_g3546)

7. UDP-N-acetylmuramate:L-alanyl-gamma-D-glutamyl-meso-diaminopimelate-D-alanine ligase
   L-alanine-D-glutamate-meso-2,6-diaminoheptanedioate-D-alanine + ATP + UDP-N-acetylmuramate => ADP + H+ + Phosphate + UDP-N-acetylmuramoyl-L-alanyl-D-gamma-glutamyl-meso-2,6-diaminopimelate-D-alanine  (cytosol)
   Genes: G_g3551

8. UDP-N-acetylmuramoyl-L-alanyl-D-gamma-glutamyl-meso-2,6-diaminopimelate-D-alanine L,D-carboxypeptidase
   H2O + UDP-N-acetylmuramoyl-L-alanyl-D-gamma-glutamyl-meso-2,6-diaminopimelate-D-alanine => D-Alanine + UDP-N-acetylmuramoyl-L-alanyl-D-gamma-glutamyl-meso-2,6-diaminopimelate  (cytosol)

9. GlcNAc-anhMurNAc transport in via proton symport (periplasm)
   N-Acetyl-D-glucosamine(anhydrous)N-Acetylmuramic acid [periplasm] + H+ [periplasm] => N-Acetyl-D-glucosamine(anhydrous)N-Acetylmuramic acid [cytosol] + H+ [cytosol]
   Genes: G_g0195

10. N-Acetyl-D-glucosamine(anhydrous)N-Acetylmuramyl beta -1,4-N-acetylglucosaminidase
   N-Acetyl-D-glucosamine(anhydrous)N-Acetylmuramic acid + H2O => N-Acetyl-D-glucosamine + 1,6-anhydrous-N-Acetylmuramate  (cytosol)
   Genes: G_g3682

11. N-acetylglucosamine kinase, EC 2.7.1.59
   N-Acetyl-D-glucosamine + ATP => N-Acetyl-D-glucosamine 6-phosphate + ADP + H+  (cytosol)

12. 1,6-anhydrous-N-Acetylmuramate kinase
   1,6-anhydrous-N-Acetylmuramate + ATP + H2O => N-acetylmuramate 6-phosphate + ADP + H+  (cytosol)
   Genes: G_g2321

13. GlcNAc-anhMurNAc tetrapeptide transport in via proton symport (periplasm)
   N-Acetyl-D-glucosamine(anhydrous)N-Acetylmuramyl-tetrapeptide [periplasm] + H+ [periplasm] => N-Acetyl-D-glucosamine(anhydrous)N-Acetylmuramyl-tetrapeptide [cytosol] + H+ [cytosol]
   Genes: G_g0195

14. N-Acetyl-D-glucosamine(anhydrous)N-Acetylmuramyl-tetrapeptide amidase
   N-Acetyl-D-glucosamine(anhydrous)N-Acetylmuramyl-tetrapeptide + H2O => L-alanine-D-glutamate-meso-2,6-diaminoheptanedioate-D-alanine + N-Acetyl-D-glucosamine(anhydrous)N-Acetylmuramic acid  (cytosol)
   Genes: G_g1144

15. N-Acetyl-D-glucosamine(anhydrous)N-Acetylmuramyl-tetrapeptide beta -1,4-N-acetylglucosaminidase
   N-Acetyl-D-glucosamine(anhydrous)N-Acetylmuramyl-tetrapeptide + H2O => N-Acetyl-D-glucosamine + 1,6-anhydrous-N-Acetylmuramyl-tetrapeptide  (cytosol)
   Genes: G_g3682

16. Anhydrous-N-Acetylmuramyl-tetrapeptide amidase
   1,6-anhydrous-N-Acetylmuramyl-tetrapeptide + H2O => L-alanine-D-glutamate-meso-2,6-diaminoheptanedioate-D-alanine + 1,6-anhydrous-N-Acetylmuramate  (cytosol)
   Genes: G_g1144

17. Murein D,D-endopeptidase (murein4px4p) (periplasm)
   H2O + Two disacharide linked murein units, tetrapeptide corsslinked tetrapeptide (A2pm->D-ala) (middle of chain) => Two linked disacharide tetrapeptide murein units (uncrosslinked, middle of chain)  (periplasm)
   Genes: G_g1218

18. Murein lytic transglycosylase (murein4p4p) (periplasm)
   Two linked disacharide tetrapeptide murein units (uncrosslinked, middle of chain) => 2 N-Acetyl-D-glucosamine(anhydrous)N-Acetylmuramyl-tetrapeptide  (periplasm)
   Genes: G_g0183 or G_g0417 or G_g1180 or G_g3563 or G_g3773

19. Murein L,D-endopeptidase (murein3px3p) (periplasm)
   H2O + Two disacharide linked murein units, tripeptide crosslinked tripeptide (A2pm->A2pm) (middle of chain) => Two linked disacharide tripeptide murein units (uncrosslinked, middle of chain)  (periplasm)
   Genes: G_g0327 or G_g1958 or G_g2392 or G_g2600 or G_g2864

20. Murein lytic transglycosylase (murein3p3p) (periplasm)
   Two linked disacharide tripeptide murein units (uncrosslinked, middle of chain) => 2 N-Acetyl-D-glucosamine(anhydrous)N-Acetylmuramyl-tripeptide  (periplasm)
   Genes: G_g0183 or G_g0417 or G_g1180 or G_g3563 or G_g3773

21. N-Acetyl-D-glucosamine(anhydrous)N-Acetylmuramyl-tripeptide amidase (periplasm)
   N-Acetyl-D-glucosamine(anhydrous)N-Acetylmuramyl-tripeptide + H2O => L-alanine-D-glutamate-meso-2,6-diaminoheptanedioate + N-Acetyl-D-glucosamine(anhydrous)N-Acetylmuramic acid  (periplasm)
   Genes: G_g0433

22. Tripeptide (LalaDgluMdap) transport via ABC system (periplasm)
   ATP [cytosol] + H2O [cytosol] + L-alanine-D-glutamate-meso-2,6-diaminoheptanedioate [periplasm] => L-alanine-D-glutamate-meso-2,6-diaminoheptanedioate [cytosol] + ADP [cytosol] + H+ [cytosol] + Phosphate [cytosol]
   Genes: (G_g2415 and G_g2416 and G_g2540 and G_g3546) or (G_g2415 and G_g2416 and G_g2417 and G_g2540 and G_g3546)

23. UDP-N-acetylmuramate:L-alanyl-gamma-D-glutamyl-meso-diaminopimelate ligase
   L-alanine-D-glutamate-meso-2,6-diaminoheptanedioate + ATP + UDP-N-acetylmuramate => ADP + H+ + Phosphate + UDP-N-acetylmuramoyl-L-alanyl-D-gamma-glutamyl-meso-2,6-diaminopimelate  (cytosol)
   Genes: G_g3551

24. GlcNAc-anhMurNAc tripeptide transport in via proton symport (periplasm)
   N-Acetyl-D-glucosamine(anhydrous)N-Acetylmuramyl-tripeptide [periplasm] + H+ [periplasm] => N-Acetyl-D-glucosamine(anhydrous)N-Acetylmuramyl-tripeptide [cytosol] + H+ [cytosol]
   Genes: G_g0195

25. N-Acetyl-D-glucosamine(anhydrous)N-Acetylmuramyl-tripeptide amidase
   N-Acetyl-D-glucosamine(anhydrous)N-Acetylmuramyl-tripeptide + H2O => L-alanine-D-glutamate-meso-2,6-diaminoheptanedioate + N-Acetyl-D-glucosamine(anhydrous)N-Acetylmuramic acid  (cytosol)
   Genes: G_g1144

26. N-Acetyl-D-glucosamine(anhydrous)N-Acetylmuramyl-tripeptide beta -1,4-N-acetylglucosaminidase
   N-Acetyl-D-glucosamine(anhydrous)N-Acetylmuramyl-tripeptide + H2O => N-Acetyl-D-glucosamine + 1,6-anhydrous-N-Acetylmuramyl-tripeptide  (cytosol)
   Genes: G_g3682

27. Anhydrous-N-Acetylmuramyl-tripeptide amidase
   1,6-anhydrous-N-Acetylmuramyl-tripeptide + H2O => L-alanine-D-glutamate-meso-2,6-diaminoheptanedioate + 1,6-anhydrous-N-Acetylmuramate  (cytosol)
   Genes: G_g1144

28. Murein L,D-endopeptidase (murein5px3p) (periplasm)
   H2O + Two disacharide linked murein units, pentapeptide corsslinked tripeptide (A2pm->A2pm) (middle of chain) => Two linked disacharide pentapeptide and tripeptide murein units (uncrosslinked, middle of chain)  (periplasm)
   Genes: G_g0327 or G_g1958 or G_g2392 or G_g2600 or G_g2864

29. Murein lytic transglycosylase (murein4p3p) (periplasm)
   Two linked disacharide tetrapeptide and tripeptide murein units (uncrosslinked, middle of chain) => N-Acetyl-D-glucosamine(anhydrous)N-Acetylmuramyl-tripeptide + N-Acetyl-D-glucosamine(anhydrous)N-Acetylmuramyl-tetrapeptide  (periplasm)
   Genes: G_g0183 or G_g0417 or G_g1180 or G_g3563 or G_g3773